Pyridoxine Metabolism in Saccharomyces cerevisiae S288C
Subsystem of S. cerevisiae iND750 (Midnighter/pyorganism), a genome-scale metabolic model of Saccharomyces cerevisiae S288C. It holds 9 reactions and 2 genes.

1. O-Phospho-4-hydroxy-L-threonine:2-oxoglutarate aminotransferase (OHPBAT), EC 2.6.1.52
   L-Glutamate + 2-Oxo-3-hydroxy-4-phosphobutanoate <-> 2-Oxoglutarate + O-Phospho-4-hydroxy-L-threonine  (cytosol)
   Genes: SER1

2. pyridoxine kinase (PYDXNK), EC 2.7.1.35
   ATP + Pyridoxine -> ADP + H+ + Pyridoxine 5'-phosphate  (cytosol)

3. pyridoxine 5'-phosphate oxidase (PDX5PO), EC 1.4.3.5
   O2 + Pyridoxine 5'-phosphate <-> Hydrogen peroxide + Pyridoxal 5'-phosphate  (cytosol)
   Genes: PDX3

4. pyridoxine oxidase (PYDXNO), EC 1.4.3.5
   O2 + Pyridoxine <-> Hydrogen peroxide + Pyridoxal  (cytosol)
   Genes: PDX3

5. pyridoxal kinase (PYDXK), EC 2.7.1.35
   ATP + Pyridoxal -> ADP + H+ + Pyridoxal 5'-phosphate  (cytosol)

6. pyridoxal oxidase (PYDXO), EC 1.4.3.5
   2 H2O + Ammonium + 0.5 O2 + Pyridoxal <-> 2 Hydrogen peroxide + Pyridoxamine  (cytosol)
   Genes: PDX3

7. pyridoxamine kinase (PYDAMK), EC 2.7.1.35
   ATP + Pyridoxamine -> ADP + H+ + Pyridoxamine 5'-phosphate  (cytosol)

8. hypothetical enyme (HYPOE), EC 3.1.3.74
   H2O + Pyridoxamine 5'-phosphate -> Phosphate + Pyridoxamine  (cytosol)

9. pyridoxamine 5'-phosphate oxidase (PYAM5PO), EC 1.4.3.5
   H2O + O2 + Pyridoxamine 5'-phosphate -> Hydrogen peroxide + Ammonium + Pyridoxal 5'-phosphate  (cytosol)
   Genes: PDX3

Genes: SER1, PDX3